One subsystem of tarmod (hongzhonglu/AlphaGEM), a genome-scale metabolic model of Saccharomyces cerevisiae S288C: 29 reactions and 15 genes.

reaction | equation | compartment | EC | gene rule | PMID
1D-myo-inositol 1-phosphate transport | 1D-myo-inositol 1-phosphate [er] <-> 1D-myo-inositol 1-phosphate [cytosol] | several | - | - | -
ADP transport | ADP [cytosol] <-> ADP [er] | several | - | - | -
ATP transport | ATP [cytosol] <-> ATP [er] | several | - | - | -
CO2 transport | CO2 [cytosol] <-> CO2 [er] | several | - | - | -
coenzyme A transport | CoA [cytosol] <-> CoA [er] | several | - | - | -
dolichol phosphate transport | dolichyl phosphate [cytosol] <-> dolichyl phosphate [er] | several | - | - | -
ergosta-5,6,22,24,(28)-tetraen-3beta-ol transport | ergosta-5,7,22,24(28)-tetraen-3beta-ol [cytosol] <-> ergosta-5,7,22,24(28)-tetraen-3beta-ol [er] | several | - | - | -
ergosterol transport | ergosterol [er] <-> ergosterol [cytosol] | several | - | - | -
H+ diffusion | H+ [cytosol] <-> H+ [er] | several | - | - | -
hexacosanoyl-CoA transport | hexacosanoyl-CoA [cytosol] <-> hexacosanoyl-CoA [er] | several | - | - | -
L-serine transport | L-serine [cytosol] <-> L-serine [er] | several | - | A0A1D8PMB1 or A0A1D8PN88 or A0A1D8PNP3 or Q59WB3 or Q5AG77 or A0A1D8PJU0 or Q59WG4 or Q5AL37 or A0A1D8PDP0 or Q59RL1 or A0A1D8PK89 or Q59RL1 or A0A1D8PU34 or Q59RL1 or A0A1D8PU37 | -
mannan transport | mannan [cytosol] <-> mannan [er] | several | - | - | -
NADP(+) transport | NADP(+) [cytosol] <-> NADP(+) [er] | several | - | - | -
NADPH transport | NADPH [cytosol] <-> NADPH [er] | several | - | - | -
O2 transport | oxygen [cytosol] <-> oxygen [er] | several | - | - | -
palmitoyl-CoA transport | palmitoyl-CoA [cytosol] <-> palmitoyl-CoA [er] | several | - | - | -
squalene transport | squalene [cytosol] <-> squalene [er] | several | - | - | -
squalene-2,3-epoxide transport | (S)-2,3-epoxysqualene [er] <-> (S)-2,3-epoxysqualene [cytosol] | several | - | - | -
tetracosanoyl-CoA transport | tetracosanoyl-CoA [cytosol] <-> tetracosanoyl-CoA [er] | several | - | - | -
water diffusion | H2O [cytosol] <-> H2O [er] | several | - | unknown gene | -
long-chain base transport | long-chain base backbone [er] -> long-chain base backbone [cytosol] | several | - | - | -
long-chain base phosphate transport | long-chain base phosphate backbone [er] -> long-chain base phosphate backbone [cytosol] | several | - | - | -
Manganese-transporting ATPase 1 (EC 3.6.3.-) | ATP [cytosol] + H2O [cytosol] + Mn(2+) [cytosol] <-> ADP [cytosol] + H+ [cytosol] + phosphate [cytosol] + Mn(2+) [er] | several | 3.6.3.- | Q59Q34 | -
Putative sulfate transporter YPR003C | sulphate [cytosol] <-> sulphate [er] | several | - | Q59RH2 | -
acetate transport | acetate [cytosol] <-> acetate [er] | several | - | - | -
O-phosphoethanolamine transport | H+ [cytosol] + O-phosphoethanolamine [cytosol] <-> H+ [er] + O-phosphoethanolamine [er] | several | - | - | -
UMP transport | UMP [cytosol] <-> UMP [er] | several | - | - | -
glutathione transport | glutathione [cytosol] <-> glutathione [er] | several | - | - | -
UDP-D-glucose transport | UDP-D-glucose [cytosol] <-> UDP-D-glucose [er] | several | - | - | -

Subsystem: Transport [c, er]